AGORA2 Staphylococcus epidermidis VCU125: Pentose phosphate pathway
Organism: Staphylococcus epidermidis VCU125
21 reactions and 30 genes.

- ATP + 2-deoxy-D-ribose → 2-deoxy-D-ribose 5-phosphate(2-) + ADP + H+ in the cytosol. Deoxyribokinase (EC 2.7.1.15), encoded by WP_002456726.1 or SEVCU125_RS11020 or WP_001832325.1.
- 2-deoxy-D-ribose 5-phosphate(2-) ⇌ Acetaldehyde + Glyceraldehyde 3-phosphate in the cytosol. 2-Deoxy-D-ribose-5-phosphate acetaldehyde-lyase (EC 4.1.2.4), encoded by SEVCU125_RS09710 or hxlA [WP_001832167.1].
- Glyceraldehyde 3-phosphate + Sedoheptulose 7-phosphate ⇌ D-Erythrose 4-phosphate + D-Fructose 6-phosphate in the cytosol. Transaldolase (EC 2.2.1.2), encoded by 904341.3.1889_41.peg.
- Sedoheptulose 1,7-bisphosphate ⇌ Dihydroxyacetone phosphate + D-Erythrose 4-phosphate in the cytosol. Sedoheptulose 1,7-bisphosphate D-glyceraldehyde-3-phosphate-lyase (EC 4.1.2.13), encoded by SEVCU125_RS08015 or SEVCU125_RS00515.
- D-Erythrose 4-phosphate + D-xylulose 5-phosphate(2-) ⇌ D-Fructose 6-phosphate + Glyceraldehyde 3-phosphate in the cytosol. Transketolase (EC 2.2.1.1), encoded by 904341.3.1060_42.peg.
- alpha-D-Ribose 5-phosphate + D-xylulose 5-phosphate(2-) ⇌ Glyceraldehyde 3-phosphate + Sedoheptulose 7-phosphate in the cytosol. Transketolase (EC 2.2.1.1), encoded by 904341.3.1060_42.peg.
- ATP + Sedoheptulose 7-phosphate → ADP + H+ + Sedoheptulose 1,7-bisphosphate in the cytosol. ATPSedoheptulose 7-phosphate 1-phosphotransferase (EC 2.7.1.11), encoded by SEVCU125_RS04625 or (SEVCU125_RS04395 or SEVCU125_RS04400 or WP_002456016.1).
- 2-Deoxy-D-ribose 1-phosphate ⇌ 2-deoxy-D-ribose 5-phosphate(2-) in the cytosol. 2-Deoxy-D-Ribose 1-Phosphate 1, 5-Phosphomutase Ec:5.4.2.7, encoded by WP_019834658.1 or SEVCU125_RS09700.
- beta-D-glucose 6-phosphate + NADP+ ⇌ 6-phospho-D-glucono-1,5-lactone + H+ + NADPH in the cytosol. beta-D-Glucose-6-phosphateNADP+ 1-oxoreductase (EC 1.1.1.49), encoded by 904341.3.1664_46.peg or 904341.3.1666_46.peg.
- 6-phospho-D-glucono-1,5-lactone + H2O → 6-Phospho-D-gluconate + H+ in the cytosol. 6-Phosphogluconolactonase (EC 3.1.1.31), encoded by 904341.3.2075_32.peg.
- 6-Phospho-D-gluconate + NADP+ → CO2 + NADPH + D-ribulose 5-phosphate(2-) in the cytosol. Phosphogluconate Dehydrogenase (EC 1.1.1.351, 1.1.1.44), encoded by 904341.3.1808_18.peg.
- D-ribulose 5-phosphate(2-) ⇌ D-xylulose 5-phosphate(2-) in the cytosol. Ribulose 5-Phosphate 3-Epimerase (EC 5.1.3.1), encoded by SEVCU125_RS05070 or rpe [WP_001830173.1].
- D-Glucose 6-phosphate + NADP+ → 6-phospho-D-glucono-1,5-lactone + H+ + NADPH in the cytosol. glucose 6-phosphate dehydrogenase, encoded by 904341.3.1664_46.peg or 904341.3.1666_46.peg.
- ATP + D-gluconate → 6-Phospho-D-gluconate + ADP + H+ in the cytosol. gluconokinase (EC 2.7.1.12), encoded by SEVCU125_RS00265 or SEVCU125_RS00265.
- alpha-D-Ribose 1-phosphate ⇌ alpha-D-Ribose 5-phosphate in the cytosol. Phosphopentomutase (EC 5.4.2.-, 5.4.2.2, 5.4.2.7), encoded by SEVCU125_RS09700 or WP_019834658.1.
- ATP + alpha-D-Ribose 5-phosphate ⇌ AMP + H+ + 5-Phospho-alpha-D-ribose 1-diphosphate in the cytosol. Phosphoribosylpyrophosphate Synthetase (EC 2.7.6.1), encoded by EQW00_RS11410 [WP_001832233.1] or SEVCU125_RS08920.
- ATP + D-ribose → ADP + H+ + alpha-D-Ribose 5-phosphate in the cytosol. Ribokinase (EC 2.7.1.15), encoded by SEVCU125_RS11020 or WP_001832325.1 or WP_002456726.1.
- ATP + D-ribulose → ADP + H+ + D-ribulose 5-phosphate(2-) in the cytosol. D-Ribulokinase (EC 2.7.1.47), encoded by (SEVCU125_RS07155 or WP_002489308.1) or (SEVCU125_RS04720 or WP_001829971.1).
- ATP + L-Ribulose → ADP + H+ + L-Ribulose 5-phosphate in the cytosol. L-ribulokinase (L-ribulose) (EC 2.7.1.16), encoded by WP_002489308.1 or SEVCU125_RS07155.
- NAD+ + xylitol ⇌ H+ + NADH + D-xylulose in the cytosol. Xylitol Dehydrogenase (D-Xyulose-Forming) (EC 1.1.1.9), encoded by SEVCU125_RS04370.
- ATP + D-xylulose → ADP + H+ + D-xylulose 5-phosphate(2-) in the cytosol. Xylulokinase (EC 2.7.1.17), encoded by SEVCU125_RS11025.

Genes: WP_002456726.1, SEVCU125_RS11020, WP_001832325.1, SEVCU125_RS09710, hxlA, SEVCU125_RS08015, SEVCU125_RS00515, 904341.3.1664_46.peg, 904341.3.1666_46.peg, 904341.3.1808_18.peg, SEVCU125_RS00265, SEVCU125_RS04625, SEVCU125_RS04395, SEVCU125_RS04400, WP_002456016.1, 904341.3.2075_32.peg, SEVCU125_RS09700, WP_019834658.1, EQW00_RS11410, SEVCU125_RS08920, SEVCU125_RS07155, WP_002489308.1, SEVCU125_RS04720, WP_001829971.1, SEVCU125_RS05070, rpe, 904341.3.1889_41.peg, 904341.3.1060_42.peg, SEVCU125_RS11025, SEVCU125_RS04370